B_longum_subsp_infantis (cdanielmachado/carveme_paper): Fatty Acid Metabolism
Organism: an organism or community that the file does not name
3 reactions.
The model file names no subsystems; reactions are grouped by the subsystem or pathway that their identifiers have in BiGG, VMH, KEGG or MetaCyc, so a group may be only a fragment of its pathway.

1. Fatty acid synthase  n C120 (FAS120), EC 2.3.1.85
   Decanoate (n-C10:0) + 3 H+ + Malonyl-CoA + 2 NADPH -> CO2 + CoA + Dodecanoate (n-C12:0) + H2O + 2 NADP+  (cytosol)

2. Fatty acid synthase  n C140 (FAS140), EC 2.3.1.85
   Dodecanoate (n-C12:0) + 3 H+ + Malonyl-CoA + 2 NADPH -> CO2 + CoA + H2O + 2 NADP+ + Tetradecanoate (n-C14:0)  (cytosol)

3. Fatty acid synthase  n C180 (FAS180), EC 2.3.1.85
   3 H+ + Hexadecanoate (n-C16:0) + Malonyl-CoA + 2 NADPH -> CO2 + CoA + H2O + 2 NADP+ + Octadecanoate (n-C18:0)  (cytosol)